Cardiolipin Biosynthesis CL(10:0/15:0/23:0/24:0) (SMP0177946)

Organism: Homo sapiens
Category: Metabolic

Summary:
Cardiolipin (CL) is an important component of the inner mitochondrial membrane where it constitutes about 20% of the total lipid composition. It is essential for the optimal function of numerous enzymes that are involved in mitochondrial energy metabolism (Wikipedia). Cardiolipin biosynthesis occurs mainly in the mitochondria, but there also exists an alternative synthesis route for CDP-diacylglycerol that takes place in the endoplasmic reticulum. This second route may supplement this pathway. All membrane-localized enzymes are coloured dark green in the image. First, dihydroxyacetone phosphate (or glycerone phosphate) from glycolysis is used by the cytosolic enzyme glycerol-3-phosphate dehydrogenase [NAD(+)] to synthesize sn-glycerol 3-phosphate. Second, the mitochondrial outer membrane enzyme glycerol-3-phosphate acyltransferase esterifies an acyl-group to the sn-1 position of sn-glycerol 3-phosphate to form 1-acyl-sn-glycerol 3-phosphate (lysophosphatidic acid or LPA). Third, the enzyme 1-acyl-sn-glycerol-3-phosphate acyltransferase converts LPA into phosphatidic acid (PA or 1,2-diacyl-sn-glycerol 3-phosphate) by esterifying an acyl-group to the sn-2 position of the glycerol backbone. PA is then transferred to the inner mitochondrial membrane to continue cardiolipin synthesis. Fourth, magnesium-dependent phosphatidate cytidylyltransferase catalyzes the conversion of PA into CDP-diacylglycerol. Fifth, CDP-diacylglycerol--glycerol-3-phosphate 3-phosphatidyltransferase synthesizes phosphatidylglycerophosphate (PGP). Sixth, phosphatidylglycerophosphatase and protein-tyrosine phosphatase dephosphorylates PGP to form phosphatidylglycerol (PG). Last, cardiolipin synthase catalyzes the synthesis of cardiolipin by transferring a phosphatidyl group from a second CDP-diacylglycerol to PG. It requires a divalent metal cation cofactor.

References:
PMID 16678169, PMID 21173190, PMID 22409430, PMID 16460752, PMID 24549054, PMID 7772607, PMID 14702039, PMID 17974005